One subsystem of AAA278I18 (joshamilton/Hamilton_acI_2017), a genome-scale metabolic model of an organism or community that the file does not name: 12 reactions and 2 genes.
The model file names no subsystems; reactions are grouped by the subsystem or pathway that their identifiers have in BiGG, VMH, KEGG or MetaCyc, so a group may be only a fragment of its pathway.

1. (S)-3-Hydroxytetradecanoyl-CoA hydro-lyase, EC 4.2.1.17, 4.2.1.74
   (S)-3-Hydroxytetradecanoyl-CoA <=> (2E)-Tetradecenoyl-CoA  (cytosol)
   Genes: AAA278I18_CDS_1336

2. Lauroyl-CoA:acetyl-CoA C-acyltransferase, EC 2.3.1.16
   Lauroyl-CoA <=> 3-Oxotetradecanoyl-CoA  (cytosol)
   Genes: AAA278I18_CDS_1317

3. (S)-Hydroxydecanoyl-CoA hydro-lyase, EC 4.2.1.17, 4.2.1.74
   (S)-Hydroxydecanoyl-CoA <=> (2E)-Decenoyl-CoA  (cytosol)
   Genes: AAA278I18_CDS_1336

4. (S)-3-Hydroxydodecanoyl-CoA hydro-lyase, EC 4.2.1.17, 4.2.1.74
   (S)-3-Hydroxydodecanoyl-CoA <=> (2E)-Dodecenoyl-CoA  (cytosol)
   Genes: AAA278I18_CDS_1336

5. Hexanoyl-CoA:acetyl-CoA C-acyltransferase, EC 2.3.1.16
   Hexanoyl-CoA <=> 3-Oxooctanoyl-CoA  (cytosol)
   Genes: AAA278I18_CDS_1317

6. (S)-Hydroxyhexanoyl-CoA hydro-lyase, EC 4.2.1.-, 4.2.1.17, 4.2.1.74
   (S)-Hydroxyhexanoyl-CoA <=> (2E)-Hexenoyl-CoA  (cytosol)
   Genes: AAA278I18_CDS_1336

7. myristoyl-CoA:acetylCoA C-myristoyltransferase, EC 2.3.1.155, 2.3.1.16
   Myristoyl-CoA <=> 3-Oxopalmitoyl-CoA  (cytosol)
   Genes: AAA278I18_CDS_1317

8. Acetyl-CoA:acetyl-CoA C-acetyltransferase, EC 2.3.1.16, 2.3.1.9
   Butyryl-CoA <=> 3-Oxohexanoyl-CoA  (cytosol)
   Genes: AAA278I18_CDS_1317

9. (S)-3-Hydroxyhexadecanoyl-CoA hydro-lyase, EC 4.2.1.17, 4.2.1.74
   (S)-3-Hydroxyhexadecanoyl-CoA <=> (2E)-Hexadecenoyl-CoA  (cytosol)
   Genes: AAA278I18_CDS_1336

10. Decanoyl-CoA:acetyl-CoA C-acyltransferase, EC 2.3.1.16
   Decanoyl-CoA <=> 3-Oxododecanoyl-CoA  (cytosol)
   Genes: AAA278I18_CDS_1317

11. (S)-Hydroxyoctanoyl-CoA hydro-lyase, EC 4.2.1.17, 4.2.1.74
   (S)-Hydroxyoctanoyl-CoA <=> (2E)-Octenoyl-CoA  (cytosol)
   Genes: AAA278I18_CDS_1336

12. Octanoyl-CoA:acetyl-CoA C-acyltransferase, EC 2.3.1.16
   Octanoyl-CoA <=> 3-Oxodecanoyl-CoA  (cytosol)
   Genes: AAA278I18_CDS_1317

Subsystem: Fatty acid elongation